W295_S160.asm1 (Gibbons-Lab/2023_cdiff_venturelli): Iron uptake and metabolism
Organism: an organism or community that the file does not name
4 reactions and 1 gene.
The model file names no subsystems; reactions are grouped by the subsystem or pathway that their identifiers have in BiGG, VMH, KEGG or MetaCyc, so a group may be only a fragment of its pathway.

- Ferrypyoverdine P putida KT2440 specific [extracellular space] + H+ [periplasm] -> Ferrypyoverdine P putida KT2440 specific [periplasm] + H+ [cytosol]. Ferrypioverdine  Pputida specific  Ton dependent transport, no gene assigned.
- 2 Ferrypyoverdine P putida KT2440 specific + Reduced pyrroloquinoline-quinone <-> 2 Fe2+ + 2 H+ + Pyrroloquinoline-quinone + 2 Pyoverdine P putida specific in the periplasm. Ferrypyoverdine  dissociation reduction  Pputida specific, no gene assigned.
- ATP [cytosol] + H2O [cytosol] + Pyoverdine P putida specific [periplasm] -> ADP [cytosol] + H+ [cytosol] + Phosphate [cytosol] + Pyoverdine P putida specific [extracellular space]. Pyoverdine export system, encoded by W295_S160_k141_102_41.
- Iron (Fe3+) + Pyoverdine P putida specific <-> Ferrypyoverdine P putida KT2440 specific in the extracellular space. Ferripyoverdine complex formation  P putida KT2440 specific, spontaneous (no gene).